The Consensus Genome-Scale Metabolic Model of Yeast (hongzhonglu/digital_cell_course): Sphingolipid metabolism
Organism: Saccharomyces cerevisiae S288C
11 reactions and 5 genes.

1. 3-dehydrosphinganine reductase (r_0041), EC 1.1.1.102
   3-ketosphinganine + H+ + NADPH => NADP(+) + sphinganine  (endoplasmic reticulum)
   Genes: TSC10 [YBR265W]
   Evidence: PMID 18296751, 9804843
   Note: model.S(602,36) curated (PR #222)

2. sphingolipid long chain base kinase (sphinganine) (r_1007), EC 2.7.1.91
   ATP + sphinganine => ADP + H+ + sphinganine 1-phosphate  (endoplasmic reticulum)
   Genes: LCB5 [YLR260W] or LCB4 [YOR171C]
   Evidence: PMID 18296751, 9677363

3. ceramide-1 hydroxylase (24C) (r_0260), EC 1.-.-.-
   ceramide-1 (C24) + H+ + NADPH + oxygen => ceramide-2' (C24) + H2O + NADP(+)  (endoplasmic reticulum)
   Genes: SCS7 [YMR272C]
   Evidence: PMID 18296751, 9368039

4. ceramide-1 hydroxylase (26C) (r_0262), EC 1.-.-.-
   ceramide-1 (C26) + H+ + NADPH + oxygen => ceramide-2' (C26) + H2O + NADP(+)  (endoplasmic reticulum)
   Genes: SCS7 [YMR272C]
   Evidence: PMID 18296751, 9368039

5. ceramide-3 synthase (24C) (r_0267), EC 1.-.-.-
   ceramide-2 (C24) + H+ + NADPH + oxygen => ceramide-3 (C24) + H2O + NADP(+)  (endoplasmic reticulum)
   Genes: SCS7 [YMR272C]
   Evidence: PMID 18296751, 9368039

6. ceramide-4 synthase (24C) (r_0269), EC 1.-.-.-
   ceramide-3 (C24) + H+ + NADPH + oxygen => ceramide-4 (C24) + H2O + NADP(+)  (endoplasmic reticulum)
   Genes: SCS7 [YMR272C]
   Evidence: PMID 18296751, 9368039

7. ceramide-3 synthase (26C) (r_0268), EC 1.-.-.-
   ceramide-2 (C26) + H+ + NADPH + oxygen => ceramide-3 (C26) + H2O + NADP(+)  (endoplasmic reticulum)
   Genes: SCS7 [YMR272C]
   Evidence: PMID 18296751, 9368039

8. ceramide-4 synthase (26C) (r_0270), EC 1.-.-.-
   ceramide-3 (C26) + H+ + NADPH + oxygen => ceramide-4 (C26) + H2O + NADP(+)  (endoplasmic reticulum)
   Genes: SCS7 [YMR272C]
   Evidence: PMID 18296751, 9368039

9. sphingolipid long chain base kinase (phytosphingosine) (r_1006), EC 2.7.1.91
   ATP + phytosphingosine => ADP + H+ + phytosphingosine 1-phosphate  (endoplasmic reticulum)
   Genes: LCB5 [YLR260W] or LCB4 [YOR171C]
   Evidence: PMID 18296751, 9677363

10. 2-Propyn-1-al:NAD+ oxidoreductase (r_4295), EC 1.2.1.3
   H2O + NAD + 2-Propynal <=> 2 H+ + NADH + Propynoate  (cytoplasm)
   Genes: HFD1 [YMR110C]
   Note: added after new annotation (PR #142)

11. 3alpha,7alpha-Dihydroxy-5beta-cholestan-26-al:NAD+ oxidoreductase (r_4300), EC 1.2.1.3
   H2O + NAD + 3alpha,7alpha-Dihydroxy-5beta-cholestan-26-al <=> 2 H+ + NADH + 3alpha,7alpha-Dihydroxy-5beta-cholestanate  (cytoplasm)
   Genes: HFD1 [YMR110C]
   Note: added after new annotation (PR #142)

Genes: TSC10, SCS7, LCB5, LCB4, HFD1